Lactobacillus delbrueckii subsp. lactis strain CNRZ327 (Tjmoutinho/Lactobacillus): Atrazine degradation
Organism: Lactobacillus delbrueckii subsp. lactis
4 reactions and 3 genes.
The model file names no subsystems; reactions are grouped by the subsystem or pathway that their identifiers have in BiGG, VMH, KEGG or MetaCyc, so a group may be only a fragment of its pathway.

reaction | equation | compartment | EC | gene rule | PMID
rxn04779_c: rxn04779 | H2O + H+ + Cyromazine <=> NH3 + N-Cyclopropylammeline | cytosol | 3.5.4.- | 29397_._12_._peg_._435 | -
rxn04780_c: rxn04780 | H2O + H+ + N-Cyclopropylammeline <=> NH3 + N-Cyclopropylammelide | cytosol | 3.5.4.- | 29397_._12_._peg_._435 | -
rxn04781_c: rxn04781 | H2O + H+ + N-Cyclopropylammelide <=> Cyanuric acid + Cyclopropylamine | cytosol | 3.5.4.- | 29397_._12_._peg_._435 | -
rxn03849_c: biuret amidohydrolase | H2O + Biuret <=> NH3 + Allophanate | cytosol | 3.5.1.84 | 29397_._12_._peg_._193 or 29397_._12_._peg_._882 | -